Cardiolipin Biosynthesis CL(i-16:0/i-16:0/a-17:0/i-18:0) (PW546403)

Organism: Mus musculus
Category: Metabolic
Propagated by homology from PW467252

Summary:
Cardiolipin (CL) is an important component of the inner mitochondrial membrane where it constitutes about 20% of the total lipid composition. It is essential for the optimal function of numerous enzymes that are involved in mitochondrial energy metabolism (Wikipedia). Cardiolipin biosynthesis occurs mainly in the mitochondria, but there also exists an alternative synthesis route for CDP-diacylglycerol that takes place in the endoplasmic reticulum. This second route may supplement this pathway. All membrane-localized enzymes are coloured dark green in the image. First, dihydroxyacetone phosphate (or glycerone phosphate) from glycolysis is used by the cytosolic enzyme glycerol-3-phosphate dehydrogenase [NAD(+)] to synthesize sn-glycerol 3-phosphate. Second, the mitochondrial outer membrane enzyme glycerol-3-phosphate acyltransferase esterifies an acyl-group to the sn-1 position of sn-glycerol 3-phosphate to form 1-acyl-sn-glycerol 3-phosphate (lysophosphatidic acid or LPA). Third, the enzyme 1-acyl-sn-glycerol-3-phosphate acyltransferase converts LPA into phosphatidic acid (PA or 1,2-diacyl-sn-glycerol 3-phosphate) by esterifying an acyl-group to the sn-2 position of the glycerol backbone. PA is then transferred to the inner mitochondrial membrane to continue cardiolipin synthesis. Fourth, magnesium-dependent phosphatidate cytidylyltransferase catalyzes the conversion of PA into CDP-diacylglycerol. Fifth, CDP-diacylglycerol--glycerol-3-phosphate 3-phosphatidyltransferase synthesizes phosphatidylglycerophosphate (PGP). Sixth, phosphatidylglycerophosphatase and protein-tyrosine phosphatase dephosphorylates PGP to form phosphatidylglycerol (PG). Last, cardiolipin synthase catalyzes the synthesis of cardiolipin by transferring a phosphatidyl group from a second CDP-diacylglycerol to PG. It requires a divalent metal cation cofactor.

Reactions among these elements:
1. Dihydroxyacetone phosphate + NADH => Glycerol 3-phosphate + NAD; enzyme: Glycerol-3-phosphate dehydrogenase [NAD(+)], cytoplasmic (Gpd1)

Proteins:
Glycerol-3-phosphate dehydrogenase [NAD(+)], cytoplasmic (Gpd1, P13707); Glycerol-3-phosphate dehydrogenase [NAD(+)], cytoplasmic (Gpd1, Q5DTS5); 1-Acyl-sn-glycerol-3-phosphate acyltransferase epsilon (Agpat5, Q9D1E8); 1-acyl-sn-glycerol-3-phosphate acyltransferase epsilon (Agpat5, Q8CGN6); Phosphatidate cytidylyltransferase 2 (Cds2, Q99L43); Phosphatidate cytidylyltransferase 2 (Cds2, Q6NSU1); CDP-diacylglycerol--glycerol-3-phosphate 3-phosphatidyltransferase, mitochondrial (Pgs1, Q8BHF7); CDP-diacylglycerol--glycerol-3-phosphate 3-phosphatidyltransferase, mitochondrial (Pgs1, Q8R4R7); Phosphatidylglycerophosphatase and protein-tyrosine phosphatase 1 (Ptpmt1, Q66GT5); Phosphatidylglycerophosphatase and protein-tyrosine phosphatase 1 (Ptpmt1, Q9D622); Glycerol-3-phosphate acyltransferase; Cardiolipin synthase

Genes in the diagram:
Gpam, Crls1

Metabolites:
CDP-DG(a-17:0/i-18:0); CDP-DG(i-16:0/i-16:0); Coenzyme A; Cytidine monophosphate; Cytidine triphosphate; Dihydroxyacetone phosphate; Glycerol 3-phosphate; Hydrogen Ion; Isohexadecanoyl-CoA; NAD; NADH; PG(16:0/16:0); Phosphate; Pyrophosphate; Water